A KEGG organism pathway
Organism: Lysobacter enzymogenes C3 (Prokaryotes > Bacteria > other Gammaproteobacteria > Lysobacter)
The steps and any description are KEGG's general ones. This genome's genes are matched to them by orthology.

## Reaction sequence 1
(1) Pyruvate + Thiamin diphosphate => 2-(alpha-Hydroxyethyl)thiamine diphosphate. Pyruvate + Thiamin diphosphate <=> 2-(alpha-Hydroxyethyl)thiamine diphosphate + CO2 (R00014, EC 1.2.4.1). Catalysed by pyruvate dehydrogenase E1 component: aceE (GLE_4769).
(2) 2-(alpha-Hydroxyethyl)thiamine diphosphate + Enzyme N6-(lipoyl)lysine <=> [Dihydrolipoyllysine-residue acetyltransferase] S-acetyldihydrolipoyllysine + Thiamin diphosphate (R03270, EC 1.2.4.1). Catalysed by pyruvate dehydrogenase E1 component: aceE.
(3) [Dihydrolipoyllysine-residue acetyltransferase] S-acetyldihydrolipoyllysine <=> Acetyl-CoA + Enzyme N6-(dihydrolipoyl)lysine. Acetyl-CoA + Enzyme N6-(dihydrolipoyl)lysine <=> CoA + [Dihydrolipoyllysine-residue acetyltransferase] S-acetyldihydrolipoyllysine (R02569, EC 2.3.1.12). Catalysed by pyruvate dehydrogenase E2 component (dihydrolipoyllysine-residue acetyltransferase): aceF (GLE_0675).
Alternative to steps 1-3: Pyruvate => Acetyl-CoA. Pyruvate + CoA + NAD+ <=> Acetyl-CoA + CO2 + NADH + H+ (R00209, EC 1.2.1.104). Catalysed by pyruvate dehydrogenase E1 component: aceE; dihydrolipoyl dehydrogenase: GLE_2725, GLE_0677; pyruvate dehydrogenase E2 component (dihydrolipoyllysine-residue acetyltransferase): aceF.
(4) Enzyme N6-(dihydrolipoyl)lysine <=> Enzyme N6-(lipoyl)lysine. Enzyme N6-(dihydrolipoyl)lysine + NAD+ <=> Enzyme N6-(lipoyl)lysine + NADH + H+ (R07618, EC 1.8.1.4). Catalysed by dihydrolipoyl dehydrogenase: GLE_2725, GLE_0677.

## Reaction sequence 2
(1) Phosphoenolpyruvate + CO2 => Oxaloacetate. Orthophosphate + Oxaloacetate <=> H2O + Phosphoenolpyruvate + CO2 (R00345, EC 4.1.1.31). Catalysed by phosphoenolpyruvate carboxylase: ppc (GLE_4845).
(2) Oxaloacetate <=> (S)-Malate. (S)-Malate + NAD+ <=> Oxaloacetate + NADH + H+ (R00342, EC 1.1.1.37). Catalysed by malate dehydrogenase: mdh (GLE_3745).

## Further reactions
(S)-Malate <=> Pyruvate + CO2. (S)-Malate + NADP+ <=> Pyruvate + CO2 + NADPH + H+ (R00216, EC 1.1.1.40). Catalysed by malate dehydrogenase (oxaloacetate-decarboxylating)(NADP+): maeB (GLE_4777).
Pyruvate <=> Phosphoenolpyruvate. ATP + Pyruvate + H2O <=> AMP + Phosphoenolpyruvate + Orthophosphate (R00199, EC 2.7.9.2). Catalysed by pyruvate, water dikinase: ppsA (GLE_2877).
Phosphoenolpyruvate => Pyruvate. ATP + Pyruvate <=> ADP + Phosphoenolpyruvate (R00200, EC 2.7.1.40). Catalysed by pyruvate kinase: pyk (GLE_0983).
Acetyl phosphate => Acetate. Acetyl phosphate + H2O <=> Acetate + Orthophosphate (R00317, EC 3.6.1.7). Catalysed by acylphosphatase: acyP (GLE_3828).
Acetate <=> Acetyl adenylate. ATP + Acetate <=> Diphosphate + Acetyl adenylate (R00316, EC 6.2.1.1). Catalysed by acetyl-CoA synthetase: acsA (GLE_0157).
Acetyl adenylate <=> Acetyl-CoA. Acetyl adenylate + CoA <=> AMP + Acetyl-CoA (R00236, EC 6.2.1.1). Catalysed by acetyl-CoA synthetase: acsA.
Acetyl-CoA => Acetoacetyl-CoA. 2 Acetyl-CoA <=> CoA + Acetoacetyl-CoA (R00238, EC 2.3.1.9). Catalysed by acetyl-CoA C-acetyltransferase: GLE_1971, GLE_5043.
Acetyl-CoA => (S)-Malate. (S)-Malate + CoA <=> Acetyl-CoA + H2O + Glyoxylate (R00472, EC 2.3.3.9). Catalysed by malate synthase: aceB (GLE_0222).
Acetyl-CoA => Malonyl-CoA. ATP + Acetyl-CoA + HCO3- <=> ADP + Orthophosphate + Malonyl-CoA (R00742, EC 6.4.1.2). Catalysed by acetyl-CoA carboxylase, biotin carboxylase subunit: accC (GLE_0767); acetyl-CoA carboxylase carboxyl transferase subunit alpha: accA (GLE_3390); acetyl-CoA carboxylase carboxyl transferase subunit beta: accD (GLE_2149); acetyl-CoA carboxylase biotin carboxyl carrier protein: accB (GLE_0768).
Acetyl-CoA => alpha-Isopropylmalate. alpha-Isopropylmalate + CoA <=> Acetyl-CoA + 3-Methyl-2-oxobutanoic acid + H2O (R01213, EC 2.3.3.13). Catalysed by 2-isopropylmalate synthase: leuA (GLE_0819).
Phosphoenolpyruvate => Pyruvate. Nucleoside triphosphate + Pyruvate <=> NDP + Phosphoenolpyruvate (R02320, EC 2.7.1.40). Catalysed by pyruvate kinase: pyk.
Oxaloacetate <=> Phosphoenolpyruvate. GTP + Oxaloacetate <=> GDP + Phosphoenolpyruvate + CO2 (R00431, EC 4.1.1.32). Catalysed by phosphoenolpyruvate carboxykinase (GTP): pckA (GLE_1099).
Oxaloacetate <=> Phosphoenolpyruvate. ITP + Oxaloacetate <=> IDP + Phosphoenolpyruvate + CO2 (R00726, EC 4.1.1.32). Catalysed by phosphoenolpyruvate carboxykinase (GTP): pckA.
(S)-Malate <=> Fumarate. (S)-Malate <=> Fumarate + H2O (R01082, EC 4.2.1.2). Catalysed by fumarate hydratase, class I: GLE_3068; fumarate hydratase, class II: fumC (GLE_2715).
(S)-Malate <=> Oxaloacetate. (S)-Malate + FAD <=> Oxaloacetate + FADH2 (R01257, EC 1.1.5.4). Catalysed by malate dehydrogenase (quinone): mqo (GLE_2403).
Ethanol <=> Acetaldehyde. Ethanol + NADP+ <=> Acetaldehyde + NADPH + H+ (R00746, EC 1.1.1.2). Catalysed by alcohol dehydrogenase (NADP+): GLE_0667.
Ethanol <=> Acetaldehyde. Ethanol + NAD+ <=> Acetaldehyde + NADH + H+ (R00754, EC 1.1.1.1). Catalysed by S-(hydroxymethyl)glutathione dehydrogenase / alcohol dehydrogenase: GLE_4842.
(R)-S-Lactoylglutathione => (R)-Lactate. (R)-S-Lactoylglutathione + H2O <=> Glutathione + (R)-Lactate (R01736, EC 3.1.2.6). Catalysed by hydroxyacylglutathione hydrolase: gloB (GLE_1658).
(R)-S-Lactoylglutathione <=> Methylglyoxal. (R)-S-Lactoylglutathione <=> Glutathione + Methylglyoxal (R02530, EC 4.4.1.5). Catalysed by lactoylglutathione lyase: gloA (GLE_4099).

## Other genes on the map
GLE_2141: D-isomer specific 2-hydroxyacid dehydrogenase [K00090; EC 1.1.1.79, 1.1.1.81, 1.1.1.215]

This pathway is Pyruvate metabolism - Lysobacter enzymogenes C3.
KEGG pathway lez00620
Class: Metabolism > Carbohydrate metabolism

## Modules complete in this genome
CAM (Crassulacean acid metabolism), dark (M00168)
Pyruvate oxidation, pyruvate => acetyl-CoA (M00307)
